One subsystem of metacyc_16_0_correct_with_REVERSE (sthiele/pyasp), a genome-scale metabolic model of an organism or community that the file does not name: 5 reactions.
The model file names no subsystems; reactions are grouped by the subsystem or pathway that their identifiers have in BiGG, VMH, KEGG or MetaCyc, so a group may be only a fragment of its pathway.

reaction | equation | compartment | EC | gene rule | PMID
rxn07746 | caffeine: C8H10N4O2 + NADPH: C21H26N7O17P3 + oxygen: O2 + H+: H → theobromine: C7H8N4O2 + NADP+: C21H25N7O17P3 + formaldehyde: CH2O + H2O: H2O | CCO-CYTOSOL | - | - | -
rxn07759 | 1-methylxanthine: C6H6N4O2 + NAD(P)H: + oxygen: O2 + H+: H ⇌ xanthine: C5H4N4O2 + NAD(P)+: + formaldehyde: CH2O + H2O: H2O | CCO-CYTOSOL | - | - | -
rxn07765 | theophylline: C7H8N4O2 + NAD(P)H: + H+: H + oxygen: O2 ⇌ 1-methylxanthine: C6H6N4O2 + NAD(P)+: + formaldehyde: CH2O + H2O: H2O | CCO-CYTOSOL | - | - | -
rxn07752 | theobromine: C7H8N4O2 + NADPH: C21H26N7O17P3 + oxygen: O2 + H+: H → 7-methylxanthine: C6H6N4O2 + NADP+: C21H25N7O17P3 + formaldehyde: CH2O + H2O: H2O | CCO-CYTOSOL | - | - | -
rxn07744 | caffeine: C8H10N4O2 + NAD(P)H: + oxygen: O2 + H+: H → paraxanthine: C7H8N4O2 + NAD(P)+: + formaldehyde: CH2O + H2O: H2O | CCO-CYTOSOL | - | - | -

Subsystem: Caffeine metabolism